SLIME reaction in Saccharomyces cerevisiae S288C (part 2 of 2)
Subsystem of The Consensus Genome-Scale Metabolic Model of Yeast (cltorrealba/DC_dFBA_Zenteno), a genome-scale metabolic model of Saccharomyces cerevisiae S288C. It holds 188 reactions.

96. triglyceride (1-16:0, 2-18:1, 3-18:1) [endoplasmic reticulum membrane] SLIME rxn (r_4031)
   triglyceride (1-16:0, 2-18:1, 3-18:1) [endoplasmic reticulum membrane] → 0.859411 triglyceride backbone [endoplasmic reticulum membrane] + 0.256429 C16:0 chain [cytoplasm] + 0.564934 C18:1 chain [cytoplasm]
   Note: pseudo-reaction part of the SLIMEr formalism (PR #112); units in mg/gDWh

97. triglyceride (1-16:1, 2-16:1, 3-18:1) [endoplasmic reticulum membrane] SLIME rxn (r_4032)
   triglyceride (1-16:1, 2-16:1, 3-18:1) [endoplasmic reticulum membrane] → 0.829342 triglyceride backbone [endoplasmic reticulum membrane] + 0.508826 C16:1 chain [cytoplasm] + 0.282467 C18:1 chain [cytoplasm]
   Note: pseudo-reaction part of the SLIMEr formalism (PR #112); units in mg/gDWh

98. triglyceride (1-16:1, 2-18:1, 3-18:1) [endoplasmic reticulum membrane] SLIME rxn (r_4033)
   triglyceride (1-16:1, 2-18:1, 3-18:1) [endoplasmic reticulum membrane] → 0.857395 triglyceride backbone [endoplasmic reticulum membrane] + 0.254413 C16:1 chain [cytoplasm] + 0.564934 C18:1 chain [cytoplasm]
   Note: pseudo-reaction part of the SLIMEr formalism (PR #112); units in mg/gDWh

99. triglyceride (1-18:0, 2-16:1, 3-18:1) [endoplasmic reticulum membrane] SLIME rxn (r_4034)
   triglyceride (1-18:0, 2-16:1, 3-18:1) [endoplasmic reticulum membrane] → 0.859411 triglyceride backbone [endoplasmic reticulum membrane] + 0.254413 C16:1 chain [cytoplasm] + 0.284483 C18:0 chain [cytoplasm] + 0.282467 C18:1 chain [cytoplasm]
   Note: pseudo-reaction part of the SLIMEr formalism (PR #112); units in mg/gDWh

100. triglyceride (1-18:0, 2-18:1, 3-18:1) [endoplasmic reticulum membrane] SLIME rxn (r_4035)
   triglyceride (1-18:0, 2-18:1, 3-18:1) [endoplasmic reticulum membrane] → 0.887465 triglyceride backbone [endoplasmic reticulum membrane] + 0.284483 C18:0 chain [cytoplasm] + 0.564934 C18:1 chain [cytoplasm]
   Note: pseudo-reaction part of the SLIMEr formalism (PR #112); units in mg/gDWh

101. triglyceride (1-18:1, 2-16:1, 3-18:1) [endoplasmic reticulum membrane] SLIME rxn (r_4036)
   triglyceride (1-18:1, 2-16:1, 3-18:1) [endoplasmic reticulum membrane] → 0.857395 triglyceride backbone [endoplasmic reticulum membrane] + 0.254413 C16:1 chain [cytoplasm] + 0.564934 C18:1 chain [cytoplasm]
   Note: pseudo-reaction part of the SLIMEr formalism (PR #112); units in mg/gDWh

102. triglyceride (1-18:1, 2-18:1, 3-18:1) [endoplasmic reticulum membrane] SLIME rxn (r_4037)
   triglyceride (1-18:1, 2-18:1, 3-18:1) [endoplasmic reticulum membrane] → 0.885449 triglyceride backbone [endoplasmic reticulum membrane] + 0.8474 C18:1 chain [cytoplasm]
   Note: pseudo-reaction part of the SLIMEr formalism (PR #112); units in mg/gDWh

103. ceramide-1 (C24) [Golgi] SLIME rxn (r_4066)
   ceramide-1 (C24) [Golgi] → 0.652142 ceramide backbone [Golgi] + 0.284483 C18:0 chain [cytoplasm] + 0.368644 C24:0 chain [cytoplasm]
   Note: pseudo-reaction part of the SLIMEr formalism (PR #112); units in mg/gDWh

104. ceramide-1 (C26) [Golgi] SLIME rxn (r_4067)
   ceramide-1 (C26) [Golgi] → 0.680196 ceramide backbone [Golgi] + 0.284483 C18:0 chain [cytoplasm] + 0.396698 C26:0 chain [cytoplasm]
   Note: pseudo-reaction part of the SLIMEr formalism (PR #112); units in mg/gDWh

105. ceramide-2 (C24) [Golgi] SLIME rxn (r_4068)
   ceramide-2 (C24) [Golgi] → 0.668141 ceramide backbone [Golgi] + 0.284483 C18:0 chain [cytoplasm] + 0.368644 C24:0 chain [cytoplasm]
   Note: pseudo-reaction part of the SLIMEr formalism (PR #112); units in mg/gDWh

106. ceramide-2 (C26) [Golgi] SLIME rxn (r_4069)
   ceramide-2 (C26) [Golgi] → 0.696195 ceramide backbone [Golgi] + 0.284483 C18:0 chain [cytoplasm] + 0.396698 C26:0 chain [cytoplasm]
   Note: pseudo-reaction part of the SLIMEr formalism (PR #112); units in mg/gDWh

107. ceramide-2' (C24) [Golgi] SLIME rxn (r_4070)
   ceramide-2' (C24) [Golgi] → 0.668141 ceramide backbone [Golgi] + 0.284483 C18:0 chain [cytoplasm] + 0.368644 C24:0 chain [cytoplasm]
   Note: pseudo-reaction part of the SLIMEr formalism (PR #112); units in mg/gDWh

108. ceramide-2' (C26) [Golgi] SLIME rxn (r_4071)
   ceramide-2' (C26) [Golgi] → 0.696195 ceramide backbone [Golgi] + 0.284483 C18:0 chain [cytoplasm] + 0.396698 C26:0 chain [cytoplasm]
   Note: pseudo-reaction part of the SLIMEr formalism (PR #112); units in mg/gDWh

109. ceramide-3 (C24) [Golgi] SLIME rxn (r_4072)
   ceramide-3 (C24) [Golgi] → 0.684141 ceramide backbone [Golgi] + 0.284483 C18:0 chain [cytoplasm] + 0.368644 C24:0 chain [cytoplasm]
   Note: pseudo-reaction part of the SLIMEr formalism (PR #112); units in mg/gDWh

110. ceramide-3 (C26) [Golgi] SLIME rxn (r_4073)
   ceramide-3 (C26) [Golgi] → 0.712194 ceramide backbone [Golgi] + 0.284483 C18:0 chain [cytoplasm] + 0.396698 C26:0 chain [cytoplasm]
   Note: pseudo-reaction part of the SLIMEr formalism (PR #112); units in mg/gDWh

111. ceramide-4 (C24) [Golgi] SLIME rxn (r_4074)
   ceramide-4 (C24) [Golgi] → 0.70014 ceramide backbone [Golgi] + 0.284483 C18:0 chain [cytoplasm] + 0.368644 C24:0 chain [cytoplasm]
   Note: pseudo-reaction part of the SLIMEr formalism (PR #112); units in mg/gDWh

112. ceramide-4 (C26) [Golgi] SLIME rxn (r_4075)
   ceramide-4 (C26) [Golgi] → 0.728194 ceramide backbone [Golgi] + 0.284483 C18:0 chain [cytoplasm] + 0.396698 C26:0 chain [cytoplasm]
   Note: pseudo-reaction part of the SLIMEr formalism (PR #112); units in mg/gDWh

113. phytosphingosine [endoplasmic reticulum] SLIME rxn (r_4076)
   phytosphingosine [endoplasmic reticulum] → 0.317513 long-chain base backbone [endoplasmic reticulum] + 0.284483 C18:0 chain [cytoplasm]
   Note: pseudo-reaction part of the SLIMEr formalism (PR #112); units in mg/gDWh

114. phytosphingosine 1-phosphate [endoplasmic reticulum] SLIME rxn (r_4077)
   phytosphingosine 1-phosphate [endoplasmic reticulum] → 0.397493 long-chain base phosphate backbone [endoplasmic reticulum] + 0.284483 C18:0 chain [cytoplasm]
   Note: pseudo-reaction part of the SLIMEr formalism (PR #112); units in mg/gDWh

115. sphinganine [endoplasmic reticulum] SLIME rxn (r_4078)
   sphinganine [endoplasmic reticulum] → 0.302521 long-chain base backbone [endoplasmic reticulum] + 0.284483 C18:0 chain [cytoplasm]
   Note: pseudo-reaction part of the SLIMEr formalism (PR #112); units in mg/gDWh

116. sphinganine 1-phosphate [endoplasmic reticulum] SLIME rxn (r_4079)
   sphinganine 1-phosphate [endoplasmic reticulum] → 0.380485 long-chain base phosphate backbone [endoplasmic reticulum] + 0.284483 C18:0 chain [cytoplasm]
   Note: pseudo-reaction part of the SLIMEr formalism (PR #112); units in mg/gDWh

117. phosphatidate (1-16:0, 2-16:1) [endoplasmic reticulum membrane] SLIME rxn (r_4080)
   phosphatidate (1-16:0, 2-16:1) [endoplasmic reticulum membrane] → 0.64487 phosphatidate backbone [endoplasmic reticulum membrane] + 0.256429 C16:0 chain [cytoplasm] + 0.254413 C16:1 chain [cytoplasm]
   Note: pseudo-reaction part of the SLIMEr formalism (PR #112); units in mg/gDWh

118. phosphatidate (1-16:0, 2-18:1) [endoplasmic reticulum membrane] SLIME rxn (r_4081)
   phosphatidate (1-16:0, 2-18:1) [endoplasmic reticulum membrane] → 0.67494 phosphatidate backbone [endoplasmic reticulum membrane] + 0.256429 C16:0 chain [cytoplasm] + 0.282467 C18:1 chain [cytoplasm]
   Note: pseudo-reaction part of the SLIMEr formalism (PR #112); units in mg/gDWh

119. phosphatidate (1-16:1, 2-16:1) [endoplasmic reticulum membrane] SLIME rxn (r_4082)
   phosphatidate (1-16:1, 2-16:1) [endoplasmic reticulum membrane] → 0.64487 phosphatidate backbone [endoplasmic reticulum membrane] + 0.508826 C16:1 chain [cytoplasm]
   Note: pseudo-reaction part of the SLIMEr formalism (PR #112); units in mg/gDWh

120. phosphatidate (1-16:1, 2-18:1) [endoplasmic reticulum membrane] SLIME rxn (r_4083)
   phosphatidate (1-16:1, 2-18:1) [endoplasmic reticulum membrane] → 0.672924 phosphatidate backbone [endoplasmic reticulum membrane] + 0.254413 C16:1 chain [cytoplasm] + 0.282467 C18:1 chain [cytoplasm]
   Note: pseudo-reaction part of the SLIMEr formalism (PR #112); units in mg/gDWh

121. phosphatidate (1-18:0, 2-16:1) [endoplasmic reticulum membrane] SLIME rxn (r_4084)
   phosphatidate (1-18:0, 2-16:1) [endoplasmic reticulum membrane] → 0.67494 phosphatidate backbone [endoplasmic reticulum membrane] + 0.254413 C16:1 chain [cytoplasm] + 0.284483 C18:0 chain [cytoplasm]
   Note: pseudo-reaction part of the SLIMEr formalism (PR #112); units in mg/gDWh

122. phosphatidate (1-18:0, 2-18:1) [endoplasmic reticulum membrane] SLIME rxn (r_4085)
   phosphatidate (1-18:0, 2-18:1) [endoplasmic reticulum membrane] → 0.702993 phosphatidate backbone [endoplasmic reticulum membrane] + 0.284483 C18:0 chain [cytoplasm] + 0.282467 C18:1 chain [cytoplasm]
   Note: pseudo-reaction part of the SLIMEr formalism (PR #112); units in mg/gDWh

123. phosphatidate (1-18:1, 2-16:1) [endoplasmic reticulum membrane] SLIME rxn (r_4086)
   phosphatidate (1-18:1, 2-16:1) [endoplasmic reticulum membrane] → 0.672924 phosphatidate backbone [endoplasmic reticulum membrane] + 0.254413 C16:1 chain [cytoplasm] + 0.282467 C18:1 chain [cytoplasm]
   Note: pseudo-reaction part of the SLIMEr formalism (PR #112); units in mg/gDWh

124. phosphatidate (1-18:1, 2-18:1) [endoplasmic reticulum membrane] SLIME rxn (r_4087)
   phosphatidate (1-18:1, 2-18:1) [endoplasmic reticulum membrane] → 0.700978 phosphatidate backbone [endoplasmic reticulum membrane] + 0.564934 C18:1 chain [cytoplasm]
   Note: pseudo-reaction part of the SLIMEr formalism (PR #112); units in mg/gDWh

125. diglyceride (1-16:0, 2-16:1) [endoplasmic reticulum membrane] SLIME rxn (r_4088)
   diglyceride (1-16:0, 2-16:1) [endoplasmic reticulum membrane] → 0.568922 diglyceride backbone [endoplasmic reticulum membrane] + 0.256429 C16:0 chain [cytoplasm] + 0.254413 C16:1 chain [cytoplasm]
   Note: pseudo-reaction part of the SLIMEr formalism (PR #112); units in mg/gDWh

126. diglyceride (1-16:0, 2-18:1) [endoplasmic reticulum membrane] SLIME rxn (r_4089)
   diglyceride (1-16:0, 2-18:1) [endoplasmic reticulum membrane] → 0.59496 diglyceride backbone [endoplasmic reticulum membrane] + 0.256429 C16:0 chain [cytoplasm] + 0.282467 C18:1 chain [cytoplasm]
   Note: pseudo-reaction part of the SLIMEr formalism (PR #112); units in mg/gDWh

127. diglyceride (1-16:1, 2-16:1) [endoplasmic reticulum membrane] SLIME rxn (r_4090)
   diglyceride (1-16:1, 2-16:1) [endoplasmic reticulum membrane] → 0.56489 diglyceride backbone [endoplasmic reticulum membrane] + 0.508826 C16:1 chain [cytoplasm]
   Note: pseudo-reaction part of the SLIMEr formalism (PR #112); units in mg/gDWh

128. diglyceride (1-16:1, 2-18:1) [endoplasmic reticulum membrane] SLIME rxn (r_4091)
   diglyceride (1-16:1, 2-18:1) [endoplasmic reticulum membrane] → 0.592944 diglyceride backbone [endoplasmic reticulum membrane] + 0.254413 C16:1 chain [cytoplasm] + 0.282467 C18:1 chain [cytoplasm]
   Note: pseudo-reaction part of the SLIMEr formalism (PR #112); units in mg/gDWh

129. diglyceride (1-18:0, 2-16:1) [endoplasmic reticulum membrane] SLIME rxn (r_4092)
   diglyceride (1-18:0, 2-16:1) [endoplasmic reticulum membrane] → 0.59496 diglyceride backbone [endoplasmic reticulum membrane] + 0.254413 C16:1 chain [cytoplasm] + 0.284483 C18:0 chain [cytoplasm]
   Note: pseudo-reaction part of the SLIMEr formalism (PR #112); units in mg/gDWh

130. diglyceride (1-18:0, 2-18:1) [endoplasmic reticulum membrane] SLIME rxn (r_4093)
   diglyceride (1-18:0, 2-18:1) [endoplasmic reticulum membrane] → 0.623014 diglyceride backbone [endoplasmic reticulum membrane] + 0.284483 C18:0 chain [cytoplasm] + 0.282467 C18:1 chain [cytoplasm]
   Note: pseudo-reaction part of the SLIMEr formalism (PR #112); units in mg/gDWh

131. diglyceride (1-18:1, 2-16:1) [endoplasmic reticulum membrane] SLIME rxn (r_4094)
   diglyceride (1-18:1, 2-16:1) [endoplasmic reticulum membrane] → 0.592944 diglyceride backbone [endoplasmic reticulum membrane] + 0.254413 C16:1 chain [cytoplasm] + 0.282467 C18:1 chain [cytoplasm]
   Note: pseudo-reaction part of the SLIMEr formalism (PR #112); units in mg/gDWh

132. diglyceride (1-18:1, 2-18:1) [endoplasmic reticulum membrane] SLIME rxn (r_4095)
   diglyceride (1-18:1, 2-18:1) [endoplasmic reticulum membrane] → 0.620998 diglyceride backbone [endoplasmic reticulum membrane] + 0.564934 C18:1 chain [cytoplasm]
   Note: pseudo-reaction part of the SLIMEr formalism (PR #112); units in mg/gDWh

133. sn-2-acyl-1-lysophosphatidylinositol (16:1) [endoplasmic reticulum membrane] SLIME rxn (r_4096)
   sn-2-acyl-1-lysophosphatidylinositol (16:1) [endoplasmic reticulum membrane] → 0.564567 sn-2-acyl-1-lysophosphatidylinositol backbone [endoplasmic reticulum membrane] + 0.254413 C16:1 chain [cytoplasm]
   Note: pseudo-reaction part of the SLIMEr formalism (PR #112); units in mg/gDWh

134. sn-2-acyl-1-lysophosphatidylinositol (18:1) [endoplasmic reticulum membrane] SLIME rxn (r_4097)
   sn-2-acyl-1-lysophosphatidylinositol (18:1) [endoplasmic reticulum membrane] → 0.592621 sn-2-acyl-1-lysophosphatidylinositol backbone [endoplasmic reticulum membrane] + 0.282467 C18:1 chain [cytoplasm]
   Note: pseudo-reaction part of the SLIMEr formalism (PR #112); units in mg/gDWh

135. phosphatidylglycerol (1-16:0, 2-16:1) [mitochondrial membrane] SLIME rxn (r_4098)
   phosphatidylglycerol (1-16:0, 2-16:1) [mitochondrial membrane] → 0.720965 phosphatidylglycerol backbone [mitochondrial membrane] + 0.256429 C16:0 chain [cytoplasm] + 0.254413 C16:1 chain [cytoplasm]
   Note: pseudo-reaction part of the SLIMEr formalism (PR #112); units in mg/gDWh

136. phosphatidylglycerol (1-16:1, 2-16:1) [mitochondrial membrane] SLIME rxn (r_4099)
   phosphatidylglycerol (1-16:1, 2-16:1) [mitochondrial membrane] → 0.71895 phosphatidylglycerol backbone [mitochondrial membrane] + 0.508826 C16:1 chain [cytoplasm]
   Note: pseudo-reaction part of the SLIMEr formalism (PR #112); units in mg/gDWh

137. phosphatidylglycerol (1-18:0, 2-16:1) [mitochondrial membrane] SLIME rxn (r_4100)
   phosphatidylglycerol (1-18:0, 2-16:1) [mitochondrial membrane] → 0.749019 phosphatidylglycerol backbone [mitochondrial membrane] + 0.254413 C16:1 chain [cytoplasm] + 0.284483 C18:0 chain [cytoplasm]
   Note: pseudo-reaction part of the SLIMEr formalism (PR #112); units in mg/gDWh

138. phosphatidylglycerol (1-18:1, 2-16:1) [mitochondrial membrane] SLIME rxn (r_4101)
   phosphatidylglycerol (1-18:1, 2-16:1) [mitochondrial membrane] → 0.747003 phosphatidylglycerol backbone [mitochondrial membrane] + 0.254413 C16:1 chain [cytoplasm] + 0.282467 C18:1 chain [cytoplasm]
   Note: pseudo-reaction part of the SLIMEr formalism (PR #112); units in mg/gDWh

139. phosphatidylglycerol (1-16:0, 2-18:1) [mitochondrial membrane] SLIME rxn (r_4102)
   phosphatidylglycerol (1-16:0, 2-18:1) [mitochondrial membrane] → 0.749019 phosphatidylglycerol backbone [mitochondrial membrane] + 0.256429 C16:0 chain [cytoplasm] + 0.282467 C18:1 chain [cytoplasm]
   Note: pseudo-reaction part of the SLIMEr formalism (PR #112); units in mg/gDWh

140. phosphatidylglycerol (1-16:1, 2-18:1) [mitochondrial membrane] SLIME rxn (r_4103)
   phosphatidylglycerol (1-16:1, 2-18:1) [mitochondrial membrane] → 0.747003 phosphatidylglycerol backbone [mitochondrial membrane] + 0.254413 C16:1 chain [cytoplasm] + 0.282467 C18:1 chain [cytoplasm]
   Note: pseudo-reaction part of the SLIMEr formalism (PR #112); units in mg/gDWh

141. cardiolipin (1-16:0, 2-16:1, 3-16:0, 4-16:1) [mitochondrial membrane] SLIME rxn (r_4104)
   cardiolipin (1-16:0, 2-16:1, 3-16:0, 4-16:1) [mitochondrial membrane] → 1.35185 cardiolipin backbone [mitochondrial membrane] + 0.512858 C16:0 chain [cytoplasm] + 0.508826 C16:1 chain [cytoplasm]
   Note: pseudo-reaction part of the SLIMEr formalism (PR #112); units in mg/gDWh

142. cardiolipin (1-16:0, 2-16:1, 3-16:1, 4-16:1) [mitochondrial membrane] SLIME rxn (r_4105)
   cardiolipin (1-16:0, 2-16:1, 3-16:1, 4-16:1) [mitochondrial membrane] → 1.34782 cardiolipin backbone [mitochondrial membrane] + 0.256429 C16:0 chain [cytoplasm] + 0.763239 C16:1 chain [cytoplasm]
   Note: pseudo-reaction part of the SLIMEr formalism (PR #112); units in mg/gDWh

143. cardiolipin (1-16:0, 2-16:1, 3-18:0, 4-16:1) [mitochondrial membrane] SLIME rxn (r_4106)
   cardiolipin (1-16:0, 2-16:1, 3-18:0, 4-16:1) [mitochondrial membrane] → 1.37991 cardiolipin backbone [mitochondrial membrane] + 0.256429 C16:0 chain [cytoplasm] + 0.508826 C16:1 chain [cytoplasm] + 0.284483 C18:0 chain [cytoplasm]
   Note: pseudo-reaction part of the SLIMEr formalism (PR #112); units in mg/gDWh

144. cardiolipin (1-16:0, 2-16:1, 3-18:1, 4-16:1) [mitochondrial membrane] SLIME rxn (r_4107)
   cardiolipin (1-16:0, 2-16:1, 3-18:1, 4-16:1) [mitochondrial membrane] → 1.37587 cardiolipin backbone [mitochondrial membrane] + 0.256429 C16:0 chain [cytoplasm] + 0.508826 C16:1 chain [cytoplasm] + 0.282467 C18:1 chain [cytoplasm]
   Note: pseudo-reaction part of the SLIMEr formalism (PR #112); units in mg/gDWh

145. cardiolipin (1-16:0, 2-16:1, 3-16:0, 4-18:1) [mitochondrial membrane] SLIME rxn (r_4108)
   cardiolipin (1-16:0, 2-16:1, 3-16:0, 4-18:1) [mitochondrial membrane] → 1.37991 cardiolipin backbone [mitochondrial membrane] + 0.512858 C16:0 chain [cytoplasm] + 0.254413 C16:1 chain [cytoplasm] + 0.282467 C18:1 chain [cytoplasm]
   Note: pseudo-reaction part of the SLIMEr formalism (PR #112); units in mg/gDWh

146. cardiolipin (1-16:0, 2-16:1, 3-16:1, 4-18:1) [mitochondrial membrane] SLIME rxn (r_4109)
   cardiolipin (1-16:0, 2-16:1, 3-16:1, 4-18:1) [mitochondrial membrane] → 1.37587 cardiolipin backbone [mitochondrial membrane] + 0.256429 C16:0 chain [cytoplasm] + 0.508826 C16:1 chain [cytoplasm] + 0.282467 C18:1 chain [cytoplasm]
   Note: pseudo-reaction part of the SLIMEr formalism (PR #112); units in mg/gDWh

147. cardiolipin (1-16:1, 2-16:1, 3-16:0, 4-16:1) [mitochondrial membrane] SLIME rxn (r_4110)
   cardiolipin (1-16:1, 2-16:1, 3-16:0, 4-16:1) [mitochondrial membrane] → 1.34984 cardiolipin backbone [mitochondrial membrane] + 0.256429 C16:0 chain [cytoplasm] + 0.763239 C16:1 chain [cytoplasm]
   Note: pseudo-reaction part of the SLIMEr formalism (PR #112); units in mg/gDWh

148. cardiolipin (1-16:1, 2-16:1, 3-16:1, 4-16:1) [mitochondrial membrane] SLIME rxn (r_4111)
   cardiolipin (1-16:1, 2-16:1, 3-16:1, 4-16:1) [mitochondrial membrane] → 1.3458 cardiolipin backbone [mitochondrial membrane] + 1.01765 C16:1 chain [cytoplasm]
   Note: pseudo-reaction part of the SLIMEr formalism (PR #112); units in mg/gDWh

149. cardiolipin (1-16:1, 2-16:1, 3-18:0, 4-16:1) [mitochondrial membrane] SLIME rxn (r_4112)
   cardiolipin (1-16:1, 2-16:1, 3-18:0, 4-16:1) [mitochondrial membrane] → 1.37789 cardiolipin backbone [mitochondrial membrane] + 0.763239 C16:1 chain [cytoplasm] + 0.284483 C18:0 chain [cytoplasm]
   Note: pseudo-reaction part of the SLIMEr formalism (PR #112); units in mg/gDWh

150. cardiolipin (1-16:1, 2-16:1, 3-18:1, 4-16:1) [mitochondrial membrane] SLIME rxn (r_4113)
   cardiolipin (1-16:1, 2-16:1, 3-18:1, 4-16:1) [mitochondrial membrane] → 1.37386 cardiolipin backbone [mitochondrial membrane] + 0.763239 C16:1 chain [cytoplasm] + 0.282467 C18:1 chain [cytoplasm]
   Note: pseudo-reaction part of the SLIMEr formalism (PR #112); units in mg/gDWh

151. cardiolipin (1-16:1, 2-16:1, 3-16:0, 4-18:1) [mitochondrial membrane] SLIME rxn (r_4114)
   cardiolipin (1-16:1, 2-16:1, 3-16:0, 4-18:1) [mitochondrial membrane] → 1.37789 cardiolipin backbone [mitochondrial membrane] + 0.256429 C16:0 chain [cytoplasm] + 0.508826 C16:1 chain [cytoplasm] + 0.282467 C18:1 chain [cytoplasm]
   Note: pseudo-reaction part of the SLIMEr formalism (PR #112); units in mg/gDWh

152. cardiolipin (1-16:1, 2-16:1, 3-16:1, 4-18:1) [mitochondrial membrane] SLIME rxn (r_4115)
   cardiolipin (1-16:1, 2-16:1, 3-16:1, 4-18:1) [mitochondrial membrane] → 1.37386 cardiolipin backbone [mitochondrial membrane] + 0.763239 C16:1 chain [cytoplasm] + 0.282467 C18:1 chain [cytoplasm]
   Note: pseudo-reaction part of the SLIMEr formalism (PR #112); units in mg/gDWh

153. cardiolipin (1-18:0, 2-16:1, 3-16:0, 4-16:1) [mitochondrial membrane] SLIME rxn (r_4116)
   cardiolipin (1-18:0, 2-16:1, 3-16:0, 4-16:1) [mitochondrial membrane] → 1.37991 cardiolipin backbone [mitochondrial membrane] + 0.256429 C16:0 chain [cytoplasm] + 0.508826 C16:1 chain [cytoplasm] + 0.284483 C18:0 chain [cytoplasm]
   Note: pseudo-reaction part of the SLIMEr formalism (PR #112); units in mg/gDWh

154. cardiolipin (1-18:0, 2-16:1, 3-16:1, 4-16:1) [mitochondrial membrane] SLIME rxn (r_4117)
   cardiolipin (1-18:0, 2-16:1, 3-16:1, 4-16:1) [mitochondrial membrane] → 1.37587 cardiolipin backbone [mitochondrial membrane] + 0.763239 C16:1 chain [cytoplasm] + 0.284483 C18:0 chain [cytoplasm]
   Note: pseudo-reaction part of the SLIMEr formalism (PR #112); units in mg/gDWh

155. cardiolipin (1-18:0, 2-16:1, 3-18:0, 4-16:1) [mitochondrial membrane] SLIME rxn (r_4118)
   cardiolipin (1-18:0, 2-16:1, 3-18:0, 4-16:1) [mitochondrial membrane] → 1.40796 cardiolipin backbone [mitochondrial membrane] + 0.508826 C16:1 chain [cytoplasm] + 0.568965 C18:0 chain [cytoplasm]
   Note: pseudo-reaction part of the SLIMEr formalism (PR #112); units in mg/gDWh

156. cardiolipin (1-18:0, 2-16:1, 3-18:1, 4-16:1) [mitochondrial membrane] SLIME rxn (r_4119)
   cardiolipin (1-18:0, 2-16:1, 3-18:1, 4-16:1) [mitochondrial membrane] → 1.40393 cardiolipin backbone [mitochondrial membrane] + 0.508826 C16:1 chain [cytoplasm] + 0.284483 C18:0 chain [cytoplasm] + 0.282467 C18:1 chain [cytoplasm]
   Note: pseudo-reaction part of the SLIMEr formalism (PR #112); units in mg/gDWh

157. cardiolipin (1-18:0, 2-16:1, 3-16:0, 4-18:1) [mitochondrial membrane] SLIME rxn (r_4120)
   cardiolipin (1-18:0, 2-16:1, 3-16:0, 4-18:1) [mitochondrial membrane] → 1.40796 cardiolipin backbone [mitochondrial membrane] + 0.256429 C16:0 chain [cytoplasm] + 0.254413 C16:1 chain [cytoplasm] + 0.284483 C18:0 chain [cytoplasm] + 0.282467 C18:1 chain [cytoplasm]
   Note: pseudo-reaction part of the SLIMEr formalism (PR #112); units in mg/gDWh

158. cardiolipin (1-18:0, 2-16:1, 3-16:1, 4-18:1) [mitochondrial membrane] SLIME rxn (r_4121)
   cardiolipin (1-18:0, 2-16:1, 3-16:1, 4-18:1) [mitochondrial membrane] → 1.40393 cardiolipin backbone [mitochondrial membrane] + 0.508826 C16:1 chain [cytoplasm] + 0.284483 C18:0 chain [cytoplasm] + 0.282467 C18:1 chain [cytoplasm]
   Note: pseudo-reaction part of the SLIMEr formalism (PR #112); units in mg/gDWh

159. cardiolipin (1-18:1, 2-16:1, 3-16:0, 4-16:1) [mitochondrial membrane] SLIME rxn (r_4122)
   cardiolipin (1-18:1, 2-16:1, 3-16:0, 4-16:1) [mitochondrial membrane] → 1.37789 cardiolipin backbone [mitochondrial membrane] + 0.256429 C16:0 chain [cytoplasm] + 0.508826 C16:1 chain [cytoplasm] + 0.282467 C18:1 chain [cytoplasm]
   Note: pseudo-reaction part of the SLIMEr formalism (PR #112); units in mg/gDWh

160. cardiolipin (1-18:1, 2-16:1, 3-16:1, 4-16:1) [mitochondrial membrane] SLIME rxn (r_4123)
   cardiolipin (1-18:1, 2-16:1, 3-16:1, 4-16:1) [mitochondrial membrane] → 1.37386 cardiolipin backbone [mitochondrial membrane] + 0.763239 C16:1 chain [cytoplasm] + 0.282467 C18:1 chain [cytoplasm]
   Note: pseudo-reaction part of the SLIMEr formalism (PR #112); units in mg/gDWh

161. cardiolipin (1-18:1, 2-16:1, 3-18:0, 4-16:1) [mitochondrial membrane] SLIME rxn (r_4124)
   cardiolipin (1-18:1, 2-16:1, 3-18:0, 4-16:1) [mitochondrial membrane] → 1.40594 cardiolipin backbone [mitochondrial membrane] + 0.508826 C16:1 chain [cytoplasm] + 0.284483 C18:0 chain [cytoplasm] + 0.282467 C18:1 chain [cytoplasm]
   Note: pseudo-reaction part of the SLIMEr formalism (PR #112); units in mg/gDWh

162. cardiolipin (1-18:1, 2-16:1, 3-18:1, 4-16:1) [mitochondrial membrane] SLIME rxn (r_4125)
   cardiolipin (1-18:1, 2-16:1, 3-18:1, 4-16:1) [mitochondrial membrane] → 1.40191 cardiolipin backbone [mitochondrial membrane] + 0.508826 C16:1 chain [cytoplasm] + 0.564934 C18:1 chain [cytoplasm]
   Note: pseudo-reaction part of the SLIMEr formalism (PR #112); units in mg/gDWh

163. cardiolipin (1-18:1, 2-16:1, 3-16:0, 4-18:1) [mitochondrial membrane] SLIME rxn (r_4126)
   cardiolipin (1-18:1, 2-16:1, 3-16:0, 4-18:1) [mitochondrial membrane] → 1.40594 cardiolipin backbone [mitochondrial membrane] + 0.256429 C16:0 chain [cytoplasm] + 0.254413 C16:1 chain [cytoplasm] + 0.564934 C18:1 chain [cytoplasm]
   Note: pseudo-reaction part of the SLIMEr formalism (PR #112); units in mg/gDWh

164. cardiolipin (1-18:1, 2-16:1, 3-16:1, 4-18:1) [mitochondrial membrane] SLIME rxn (r_4127)
   cardiolipin (1-18:1, 2-16:1, 3-16:1, 4-18:1) [mitochondrial membrane] → 1.40191 cardiolipin backbone [mitochondrial membrane] + 0.508826 C16:1 chain [cytoplasm] + 0.564934 C18:1 chain [cytoplasm]
   Note: pseudo-reaction part of the SLIMEr formalism (PR #112); units in mg/gDWh

165. cardiolipin (1-16:0, 2-18:1, 3-16:0, 4-16:1) [mitochondrial membrane] SLIME rxn (r_4128)
   cardiolipin (1-16:0, 2-18:1, 3-16:0, 4-16:1) [mitochondrial membrane] → 1.37991 cardiolipin backbone [mitochondrial membrane] + 0.512858 C16:0 chain [cytoplasm] + 0.254413 C16:1 chain [cytoplasm] + 0.282467 C18:1 chain [cytoplasm]
   Note: pseudo-reaction part of the SLIMEr formalism (PR #112); units in mg/gDWh

166. cardiolipin (1-16:0, 2-18:1, 3-16:1, 4-16:1) [mitochondrial membrane] SLIME rxn (r_4129)
   cardiolipin (1-16:0, 2-18:1, 3-16:1, 4-16:1) [mitochondrial membrane] → 1.37587 cardiolipin backbone [mitochondrial membrane] + 0.256429 C16:0 chain [cytoplasm] + 0.508826 C16:1 chain [cytoplasm] + 0.282467 C18:1 chain [cytoplasm]
   Note: pseudo-reaction part of the SLIMEr formalism (PR #112); units in mg/gDWh

167. cardiolipin (1-16:0, 2-18:1, 3-18:0, 4-16:1) [mitochondrial membrane] SLIME rxn (r_4130)
   cardiolipin (1-16:0, 2-18:1, 3-18:0, 4-16:1) [mitochondrial membrane] → 1.40796 cardiolipin backbone [mitochondrial membrane] + 0.256429 C16:0 chain [cytoplasm] + 0.254413 C16:1 chain [cytoplasm] + 0.284483 C18:0 chain [cytoplasm] + 0.282467 C18:1 chain [cytoplasm]
   Note: pseudo-reaction part of the SLIMEr formalism (PR #112); units in mg/gDWh

168. cardiolipin (1-16:0, 2-18:1, 3-18:1, 4-16:1) [mitochondrial membrane] SLIME rxn (r_4131)
   cardiolipin (1-16:0, 2-18:1, 3-18:1, 4-16:1) [mitochondrial membrane] → 1.40393 cardiolipin backbone [mitochondrial membrane] + 0.256429 C16:0 chain [cytoplasm] + 0.254413 C16:1 chain [cytoplasm] + 0.564934 C18:1 chain [cytoplasm]
   Note: pseudo-reaction part of the SLIMEr formalism (PR #112); units in mg/gDWh

169. cardiolipin (1-16:0, 2-18:1, 3-16:0, 4-18:1) [mitochondrial membrane] SLIME rxn (r_4132)
   cardiolipin (1-16:0, 2-18:1, 3-16:0, 4-18:1) [mitochondrial membrane] → 1.40796 cardiolipin backbone [mitochondrial membrane] + 0.512858 C16:0 chain [cytoplasm] + 0.564934 C18:1 chain [cytoplasm]
   Note: pseudo-reaction part of the SLIMEr formalism (PR #112); units in mg/gDWh

170. cardiolipin (1-16:0, 2-18:1, 3-16:1, 4-18:1) [mitochondrial membrane] SLIME rxn (r_4133)
   cardiolipin (1-16:0, 2-18:1, 3-16:1, 4-18:1) [mitochondrial membrane] → 1.40393 cardiolipin backbone [mitochondrial membrane] + 0.256429 C16:0 chain [cytoplasm] + 0.254413 C16:1 chain [cytoplasm] + 0.564934 C18:1 chain [cytoplasm]
   Note: pseudo-reaction part of the SLIMEr formalism (PR #112); units in mg/gDWh

171. cardiolipin (1-16:1, 2-18:1, 3-16:0, 4-16:1) [mitochondrial membrane] SLIME rxn (r_4134)
   cardiolipin (1-16:1, 2-18:1, 3-16:0, 4-16:1) [mitochondrial membrane] → 1.37789 cardiolipin backbone [mitochondrial membrane] + 0.256429 C16:0 chain [cytoplasm] + 0.508826 C16:1 chain [cytoplasm] + 0.282467 C18:1 chain [cytoplasm]
   Note: pseudo-reaction part of the SLIMEr formalism (PR #112); units in mg/gDWh

172. cardiolipin (1-16:1, 2-18:1, 3-16:1, 4-16:1) [mitochondrial membrane] SLIME rxn (r_4135)
   cardiolipin (1-16:1, 2-18:1, 3-16:1, 4-16:1) [mitochondrial membrane] → 1.37386 cardiolipin backbone [mitochondrial membrane] + 0.763239 C16:1 chain [cytoplasm] + 0.282467 C18:1 chain [cytoplasm]
   Note: pseudo-reaction part of the SLIMEr formalism (PR #112); units in mg/gDWh

173. cardiolipin (1-16:1, 2-18:1, 3-18:0, 4-16:1) [mitochondrial membrane] SLIME rxn (r_4136)
   cardiolipin (1-16:1, 2-18:1, 3-18:0, 4-16:1) [mitochondrial membrane] → 1.40594 cardiolipin backbone [mitochondrial membrane] + 0.508826 C16:1 chain [cytoplasm] + 0.284483 C18:0 chain [cytoplasm] + 0.282467 C18:1 chain [cytoplasm]
   Note: pseudo-reaction part of the SLIMEr formalism (PR #112); units in mg/gDWh

174. cardiolipin (1-16:1, 2-18:1, 3-18:1, 4-16:1) [mitochondrial membrane] SLIME rxn (r_4137)
   cardiolipin (1-16:1, 2-18:1, 3-18:1, 4-16:1) [mitochondrial membrane] → 1.40191 cardiolipin backbone [mitochondrial membrane] + 0.508826 C16:1 chain [cytoplasm] + 0.564934 C18:1 chain [cytoplasm]
   Note: pseudo-reaction part of the SLIMEr formalism (PR #112); units in mg/gDWh

175. cardiolipin (1-16:1, 2-18:1, 3-16:0, 4-18:1) [mitochondrial membrane] SLIME rxn (r_4138)
   cardiolipin (1-16:1, 2-18:1, 3-16:0, 4-18:1) [mitochondrial membrane] → 1.40594 cardiolipin backbone [mitochondrial membrane] + 0.256429 C16:0 chain [cytoplasm] + 0.254413 C16:1 chain [cytoplasm] + 0.564934 C18:1 chain [cytoplasm]
   Note: pseudo-reaction part of the SLIMEr formalism (PR #112); units in mg/gDWh

176. cardiolipin (1-16:1, 2-18:1, 3-16:1, 4-18:1) [mitochondrial membrane] SLIME rxn (r_4139)
   cardiolipin (1-16:1, 2-18:1, 3-16:1, 4-18:1) [mitochondrial membrane] → 1.40191 cardiolipin backbone [mitochondrial membrane] + 0.508826 C16:1 chain [cytoplasm] + 0.564934 C18:1 chain [cytoplasm]
   Note: pseudo-reaction part of the SLIMEr formalism (PR #112); units in mg/gDWh

177. cardiolipin (1-18:1, 2-18:1, 3-16:0, 4-16:1) [mitochondrial membrane] SLIME rxn (r_4140)
   cardiolipin (1-18:1, 2-18:1, 3-16:0, 4-16:1) [mitochondrial membrane] → 1.40594 cardiolipin backbone [mitochondrial membrane] + 0.256429 C16:0 chain [cytoplasm] + 0.254413 C16:1 chain [cytoplasm] + 0.564934 C18:1 chain [cytoplasm]
   Note: pseudo-reaction part of the SLIMEr formalism (PR #112); units in mg/gDWh

178. cardiolipin (1-18:1, 2-18:1, 3-16:1, 4-16:1) [mitochondrial membrane] SLIME rxn (r_4141)
   cardiolipin (1-18:1, 2-18:1, 3-16:1, 4-16:1) [mitochondrial membrane] → 1.40191 cardiolipin backbone [mitochondrial membrane] + 0.508826 C16:1 chain [cytoplasm] + 0.564934 C18:1 chain [cytoplasm]
   Note: pseudo-reaction part of the SLIMEr formalism (PR #112); units in mg/gDWh

179. cardiolipin (1-18:1, 2-18:1, 3-18:0, 4-16:1) [mitochondrial membrane] SLIME rxn (r_4142)
   cardiolipin (1-18:1, 2-18:1, 3-18:0, 4-16:1) [mitochondrial membrane] → 1.434 cardiolipin backbone [mitochondrial membrane] + 0.254413 C16:1 chain [cytoplasm] + 0.284483 C18:0 chain [cytoplasm] + 0.564934 C18:1 chain [cytoplasm]
   Note: pseudo-reaction part of the SLIMEr formalism (PR #112); units in mg/gDWh

180. cardiolipin (1-18:1, 2-18:1, 3-18:1, 4-16:1) [mitochondrial membrane] SLIME rxn (r_4143)
   cardiolipin (1-18:1, 2-18:1, 3-18:1, 4-16:1) [mitochondrial membrane] → 1.42997 cardiolipin backbone [mitochondrial membrane] + 0.254413 C16:1 chain [cytoplasm] + 0.8474 C18:1 chain [cytoplasm]
   Note: pseudo-reaction part of the SLIMEr formalism (PR #112); units in mg/gDWh

181. cardiolipin (1-18:1, 2-18:1, 3-16:0, 4-18:1) [mitochondrial membrane] SLIME rxn (r_4144)
   cardiolipin (1-18:1, 2-18:1, 3-16:0, 4-18:1) [mitochondrial membrane] → 1.434 cardiolipin backbone [mitochondrial membrane] + 0.256429 C16:0 chain [cytoplasm] + 0.8474 C18:1 chain [cytoplasm]
   Note: pseudo-reaction part of the SLIMEr formalism (PR #112); units in mg/gDWh

182. cardiolipin (1-18:1, 2-18:1, 3-16:1, 4-18:1) [mitochondrial membrane] SLIME rxn (r_4145)
   cardiolipin (1-18:1, 2-18:1, 3-16:1, 4-18:1) [mitochondrial membrane] → 1.42997 cardiolipin backbone [mitochondrial membrane] + 0.254413 C16:1 chain [cytoplasm] + 0.8474 C18:1 chain [cytoplasm]
   Note: pseudo-reaction part of the SLIMEr formalism (PR #112); units in mg/gDWh

183. cardiolipin (1-16:0, 2-16:1, 3-18:1, 4-18:1) [mitochondrial membrane] SLIME rxn (r_4146)
   cardiolipin (1-16:0, 2-16:1, 3-18:1, 4-18:1) [mitochondrial membrane] → 1.40393 cardiolipin backbone [mitochondrial membrane] + 0.256429 C16:0 chain [cytoplasm] + 0.254413 C16:1 chain [cytoplasm] + 0.564934 C18:1 chain [cytoplasm]
   Note: pseudo-reaction part of the SLIMEr formalism (PR #112); units in mg/gDWh

184. cardiolipin (1-16:1, 2-16:1, 3-18:1, 4-18:1) [mitochondrial membrane] SLIME rxn (r_4147)
   cardiolipin (1-16:1, 2-16:1, 3-18:1, 4-18:1) [mitochondrial membrane] → 1.40191 cardiolipin backbone [mitochondrial membrane] + 0.508826 C16:1 chain [cytoplasm] + 0.564934 C18:1 chain [cytoplasm]
   Note: pseudo-reaction part of the SLIMEr formalism (PR #112); units in mg/gDWh

185. cardiolipin (1-18:0, 2-16:1, 3-18:1, 4-18:1) [mitochondrial membrane] SLIME rxn (r_4148)
   cardiolipin (1-18:0, 2-16:1, 3-18:1, 4-18:1) [mitochondrial membrane] → 1.43198 cardiolipin backbone [mitochondrial membrane] + 0.254413 C16:1 chain [cytoplasm] + 0.284483 C18:0 chain [cytoplasm] + 0.564934 C18:1 chain [cytoplasm]
   Note: pseudo-reaction part of the SLIMEr formalism (PR #112); units in mg/gDWh

186. cardiolipin (1-18:1, 2-16:1, 3-18:1, 4-18:1) [mitochondrial membrane] SLIME rxn (r_4149)
   cardiolipin (1-18:1, 2-16:1, 3-18:1, 4-18:1) [mitochondrial membrane] → 1.42997 cardiolipin backbone [mitochondrial membrane] + 0.254413 C16:1 chain [cytoplasm] + 0.8474 C18:1 chain [cytoplasm]
   Note: pseudo-reaction part of the SLIMEr formalism (PR #112); units in mg/gDWh

187. cardiolipin (1-16:0, 2-18:1, 3-18:1, 4-18:1) [mitochondrial membrane] SLIME rxn (r_4150)
   cardiolipin (1-16:0, 2-18:1, 3-18:1, 4-18:1) [mitochondrial membrane] → 1.43198 cardiolipin backbone [mitochondrial membrane] + 0.256429 C16:0 chain [cytoplasm] + 0.8474 C18:1 chain [cytoplasm]
   Note: pseudo-reaction part of the SLIMEr formalism (PR #112); units in mg/gDWh

188. cardiolipin (1-16:1, 2-18:1, 3-18:1, 4-18:1) [mitochondrial membrane] SLIME rxn (r_4151)
   cardiolipin (1-16:1, 2-18:1, 3-18:1, 4-18:1) [mitochondrial membrane] → 1.42997 cardiolipin backbone [mitochondrial membrane] + 0.254413 C16:1 chain [cytoplasm] + 0.8474 C18:1 chain [cytoplasm]
   Note: pseudo-reaction part of the SLIMEr formalism (PR #112); units in mg/gDWh